Glucosinolate biosynthesis in Rivularia sp. PCC 7116
Subsystem of Path2Models BMID000000142646, a genome-scale metabolic model of Rivularia sp. PCC 7116. It holds 3 reactions and 2 genes.
The model assigns no subsystems; reactions are grouped by the KEGG pathway of their KEGG reaction, so a group may be only a fragment of its pathway. Arrows are two-way because the pipeline did not curate directions.

reaction | equation | compartment | EC | gene rule | PMID
L-Leucine:2-oxoglutarate aminotransferase | 4-methyl-2-oxopentanoate + L-glutamate ⇌ L-leucine zwitterion + 2-oxoglutarate | intracellular | 2.6.1.42, 2.6.1.6, 2.6.1.67 | Riv7116_1899 | -
L-Valine:2-oxoglutarate aminotransferase | 3-methyl-2-oxobutanoate + L-glutamate ⇌ L-valine zwitterion + 2-oxoglutarate | intracellular | 2.6.1.42, 2.6.1.6 | Riv7116_1899 or Riv7116_2023 | -
L-Isoleucine:2-oxoglutarate aminotransferase | 2-oxoglutarate + L-isoleucine zwitterion ⇌ (S)-3-methyl-2-oxovalerate + L-glutamate | intracellular | 2.6.1.42, 2.6.1.67 | Riv7116_1899 | -